Cofactor and Prosthetic Group Biosynthesis in Bacillus subtilis subsp. subtilis str. 168
Subsystem of nim1_transposed_filled_constrained (YahyaFarooqi/AntiGEM), a genome-scale metabolic model of Bacillus subtilis subsp. subtilis str. 168. It holds 24 reactions and 24 genes.
The model file names no subsystems; reactions are grouped by the subsystem or pathway that their identifiers have in BiGG, VMH, KEGG or MetaCyc, so a group may be only a fragment of its pathway.

1. 4-amino-4-deoxychorismate synthase (ADCS), EC 2.6.1.85
   Chorismate + L-Glutamine => 4-amino-4-deoxychorismate + L-Glutamate  (cytosol)
   Genes: pabB [BSU00740] and pabA [BSU00750]

2. 4-aminobenzoate synthase (ADCL), EC 4.1.3.38
   4-amino-4-deoxychorismate => 4-Aminobenzoate + H+ + Pyruvate  (cytosol)
   Genes: pabC [BSU00760]

3. 1-deoxy-D-xylulose 5-phosphate synthase (DXPS), EC 2.2.1.7
   Glyceraldehyde 3-phosphate + H+ + Pyruvate => CO2 + 1-deoxy-D-xylulose 5-phosphate  (cytosol)
   Genes: dxs [BSU24270]

4. 1-deoxy-D-xylulose reductoisomerase (DXPRIi), EC 1.1.1.267
   1-deoxy-D-xylulose 5-phosphate + H+ + NADPH => 2-C-methyl-D-erythritol 4-phosphate + NADP+  (cytosol)
   Genes: dxr [BSU16550]

5. 2-C-methyl-D-erythritol 4-phosphate cytidylyltransferase (MEPCT), EC 2.7.7.60
   2-C-methyl-D-erythritol 4-phosphate + CTP + H+ => 4-(cytidine 5'-diphospho)-2-C-methyl-D-erythritol + Diphosphate  (cytosol)
   Genes: ispD [BSU00900]

6. 4-(cytidine 5'-diphospho)-2-C-methyl-D-erythritol kinase (CDPMEK), EC 2.7.1.148
   4-(cytidine 5'-diphospho)-2-C-methyl-D-erythritol + ATP => 2-phospho-4-(cytidine 5'-diphospho)-2-C-methyl-D-erythritol + ADP + H+  (cytosol)
   Genes: ispE [BSU00460]

7. 2-C-methyl-D-erythritol 2,4-cyclodiphosphate synthase (MECDPS), EC 4.6.1.12
   2-phospho-4-(cytidine 5'-diphospho)-2-C-methyl-D-erythritol => 2-C-methyl-D-erythritol 2,4-cyclodiphosphate + CMP  (cytosol)
   Genes: ispF [BSU00910]

8. 2C-methyl-D-erythritol 2,4 cyclodiphosphate dehydratase (MECDPDH2)
   2-C-methyl-D-erythritol 2,4-cyclodiphosphate + NADH => 1-hydroxy-2-methyl-2-(E)-butenyl 4-diphosphate + H2O + NAD+  (cytosol)
   Genes: ispG [BSU25070]

9. 1-hydroxy-2-methyl-2-(E)-butenyl 4-diphosphate reductase (dmpp) (DMPPS), EC 1.17.1.2
   1-hydroxy-2-methyl-2-(E)-butenyl 4-diphosphate + H+ + NADH => Dimethylallyl diphosphate + H2O + NAD+  (cytosol)
   Genes: ispH [BSU25160]

10. Dimethylallyltranstransferase (DMATT), EC 2.5.1.1
   Dimethylallyl diphosphate + Isopentenyl diphosphate => Geranyl diphosphate + Diphosphate  (cytosol)
   Genes: ispA [BSU24280]

11. Geranyltranstransferase (GRTT), EC 2.5.1.10
   Geranyl diphosphate + Isopentenyl diphosphate => Farnesyl diphosphate + Diphosphate  (cytosol)
   Genes: ispA [BSU24280]

12. 1-hydroxy-2-methyl-2-(E)-butenyl 4-diphosphate reductase (ipdp) (IPDPS), EC 1.17.1.2
   1-hydroxy-2-methyl-2-(E)-butenyl 4-diphosphate + H+ + NADH => H2O + Isopentenyl diphosphate + NAD+  (cytosol)
   Genes: ispH [BSU25160]

13. Dihydrofolate synthase (DHFS), EC 6.3.2.12, 6.3.2.17
   ATP + Dihydropteroate + L-Glutamate => ADP + 7,8-Dihydrofolate + H+ + Phosphate  (cytosol)
   Genes: folC [BSU28080]

14. Dihydrofolate reductase (DHFR), EC 1.5.1.3
   7,8-Dihydrofolate + H+ + NADPH => NADP+ + 5,6,7,8-Tetrahydrofolate  (cytosol)
   Genes: dfrA [BSU21810]

15. L-aspartate oxidase (ASPO6), EC 1.4.3.16
   L-Aspartate + O2 => Hydrogen peroxide + H+ + Iminoaspartate  (cytosol)
   Genes: nadB [BSU27870]

16. Quinolinate synthase (QULNS), EC 2.5.1.72
   Dihydroxyacetone phosphate + Iminoaspartate => 2 H2O + Phosphate + Quinolinate  (cytosol)
   Genes: nadA [BSU27850]

17. Nicotinate-nucleotide diphosphorylase (carboxylating) (NNDPR), EC 2.4.2.19
   2 H+ + 5-Phospho-alpha-D-ribose 1-diphosphate + Quinolinate => CO2 + Nicotinate D-ribonucleotide + Diphosphate  (cytosol)
   Genes: nadC [BSU27860]

18. GTP cyclohydrolase I (GTPCI), EC 3.5.4.16
   GTP + H2O => 2-Amino-4-hydroxy-6-(erythro-1,2,3-trihydroxypropyl)dihydropteridine triphosphate + Formate + H+  (cytosol)
   Genes: folEA [BSU22780]

19. NAD kinase (NADK), EC 2.7.1.23
   ATP + NAD+ => ADP + H+ + NADP+  (cytosol)
   Genes: ppnKA [BSU11610]

20. NAD synthase (nh3) (NADS1), EC 6.3.5.1, 6.3.1.5
   ATP + Deamino-NAD+ + Ammonium => AMP + H+ + NAD+ + Diphosphate  (cytosol)
   Genes: nadE [BSU03130]

21. O-succinylbenzoate-CoA synthase (SUCBZS), EC 4.2.1.113
   2-Succinyl-6-hydroxy-2,4-cyclohexadiene-1-carboxylate => H2O + O-Succinylbenzoate  (cytosol)
   Genes: menC [BSU30780]

22. O-succinylbenzoate-CoA ligase (SUCBZL), EC 6.2.1.26
   ATP + CoA + O-Succinylbenzoate => AMP + Diphosphate + O-Succinylbenzoyl-CoA  (cytosol)
   Genes: menE [BSU30790]

23. Naphthoate synthase (NPHS), EC 4.1.3.36
   O-Succinylbenzoyl-CoA => CoA + 1,4-Dihydroxy-2-naphthoate  (cytosol)
   Genes: menB [BSU30800]

24. Isochorismate synthase (ICHORS), EC 5.4.4.2
   Chorismate => Isochorismate  (cytosol)
   Genes: menF [BSU30830] or dhbC [BSU31990]

Genes: pabC, pabB, pabA, nadB, ispE, dfrA, folC, ispA, ispH, folEA, dxr, dxs, ispF, ppnKA, nadE, ispG, ispD, nadC, menB, nadA, menE, menC, menF, dhbC